Fatty acid synthesis in Mycobacterium abscessus 4S 0726 RB (part 2 of 2)
Subsystem of AGORA2 Mycobacterium abscessus 4S 0726 RB, a genome-scale metabolic model of Mycobacterium abscessus 4S 0726 RB, version 2.01. It holds 149 reactions and 87 genes.
Reactions are grouped by the subsystem they have in other AGORA2 strains.

- H+ + NADPH + trans-Hexadec-2-enoyl-[acyl-carrier protein] => NADP+ + Palmitoyl-ACP (n-C16:0ACP) in the cytoplasm. enoyl-[acyl-carrier-protein] reductase (NADPH) (n-C16:0) (EC 1.3.1.10), encoded by HK00_RS21685.
- H+ + NADH + trans-octadec-2-enoyl-[acyl-carrier protein] => NAD+ + Octadecanoyl-ACP (n-C18:0ACP) in the cytoplasm. enoyl-[acyl-carrier-protein] reductase (NADH) (n-C18:0) (EC 1.3.1.9), encoded by HK00_RS13520.
- H+ + NADPH + trans-octadec-2-enoyl-[acyl-carrier protein] => NADP+ + Octadecanoyl-ACP (n-C18:0ACP) in the cytoplasm. enoyl-[acyl-carrier-protein] reductase (NADPH) (n-C18:0) (EC 1.3.1.10), encoded by HK00_RS21685.
- But-2-enoyl-[acyl-carrier protein] + H+ + NADH => Butyryl-ACP (n-C4:0ACP) + NAD+ in the cytoplasm. enoyl-[acyl-carrier-protein] reductase (NADH) (n-C4:0) (EC 1.3.1.9), encoded by HK00_RS13520.
- Butyryl-ACP (n-C4:0ACP) + H+ + Malonyl-[acyl-carrier protein] => 3-Oxohexanoyl-[acyl-carrier protein] + acyl carrier protein + CO2 in the cytoplasm. 3-oxoacyl-[acyl-carrier-protein] synthase (n-C6:0) (EC 2.3.1.41), encoded by (HK00_RS17305 or HK00_RS16535 or HK00_RS16545 or HK00_RS03935) and (HK00_RS16165 or HK00_RS20405).
- 3-Oxohexanoyl-[acyl-carrier protein] + H+ + NADPH <=> (R)-3-Hydroxyhexanoyl-[acyl-carrier protein] + NADP+ in the cytoplasm. 3-oxoacyl-[acyl-carrier-protein] reductase (n-C6:0) (EC 1.1.1.100), encoded by HK00_RS00005 or HK00_RS10045 or HK00_RS19580 or HK00_RS03595 or HK00_RS19990 or HK00_RS02335 or HK00_RS16525 or HK00_RS07780 or HK00_RS04680 or HK00_RS19120 or HK00_RS13515 or HK00_RS02005 or HK00_RS21260 or HK00_RS00800.
- But-2-enoyl-[acyl-carrier protein] + H+ + NADPH => Butyryl-ACP (n-C4:0ACP) + NADP+ in the cytoplasm. enoyl-[acyl-carrier-protein] reductase (NADPH) (n-C4:0) (EC 1.3.1.10), encoded by HK00_RS21685.
- 4-methyl-trans-pent-2-enoyl-ACP + H+ + NADPH => 4-methyl-pentanoyl-ACP + NADP+ in the cytoplasm. 4mtpent2eACP[c][e]:nad[c]P+ oxidoreductase (A-specific) (EC 1.3.1.10), encoded by HK00_RS21685.
- 4-methyl-pentanoyl-ACP + H+ + Malonyl-[acyl-carrier protein] => 6-methyl-3-oxo-heptanoyl-ACP + acyl carrier protein + CO2 in the cytoplasm. 4-methyl-pentanoyl-ACPmalonyl-[acyl-carrier-protein] C-acyltransferase (decarboxylating) (EC 2.3.1.41), encoded by (HK00_RS16165 or HK00_RS20405) and (HK00_RS16535 or HK00_RS17305 or HK00_RS16545 or HK00_RS03935).
- 6-methyl-3-oxo-heptanoyl-ACP + H+ + NADPH <=> 6-methyl-3-hydroxy-heptanoyl-ACP + NADP+ in the cytoplasm. 6-methyl-3-oxo-heptanoyl-ACPNADP+ oxidoreductase (EC 1.1.1.100), encoded by HK00_RS00800 or HK00_RS21260 or HK00_RS02005 or HK00_RS13515 or HK00_RS19120 or HK00_RS04680 or HK00_RS16525 or HK00_RS07780 or HK00_RS02335 or HK00_RS19990 or HK00_RS19580 or HK00_RS03595 or HK00_RS10045 or HK00_RS00005.
- 4-methyl-trans-pent-2-enoyl-ACP + H+ + NADH => 4-methyl-pentanoyl-ACP + NAD+ in the cytoplasm. 4-methyl-trans-pent-2-enoyl-ACPNAD+ oxidoreductase (A-specific) (EC 1.3.1.9), encoded by HK00_RS13520.
- H+ + NADH + trans-Hex-2-enoyl-[acyl-carrier protein] => Hexanoyl-ACP (n-C6:0ACP) + NAD+ in the cytoplasm. enoyl-[acyl-carrier-protein] reductase (NADH) (n-C6:0) (EC 1.3.1.9), encoded by HK00_RS13520.
- H+ + Hexanoyl-ACP (n-C6:0ACP) + Malonyl-[acyl-carrier protein] => 3-Oxooctanoyl-[acyl-carrier protein] + acyl carrier protein + CO2 in the cytoplasm. 3-oxoacyl-[acyl-carrier-protein] synthase (n-C8:0) (EC 2.3.1.41), encoded by (HK00_RS16165 or HK00_RS20405) and (HK00_RS03935 or HK00_RS16545 or HK00_RS16535 or HK00_RS17305).
- 3-Oxooctanoyl-[acyl-carrier protein] + H+ + NADPH <=> (R)-3-Hydroxyoctanoyl-[acyl-carrier protein] + NADP+ in the cytoplasm. 3-oxoacyl-[acyl-carrier-protein] reductase (n-C8:0) (EC 1.1.1.100), encoded by HK00_RS19580 or HK00_RS03595 or HK00_RS10045 or HK00_RS00005 or HK00_RS07780 or HK00_RS16525 or HK00_RS02335 or HK00_RS19990 or HK00_RS13515 or HK00_RS19120 or HK00_RS04680 or HK00_RS00800 or HK00_RS21260 or HK00_RS02005.
- H+ + NADPH + trans-Hex-2-enoyl-[acyl-carrier protein] => Hexanoyl-ACP (n-C6:0ACP) + NADP+ in the cytoplasm. enoyl-[acyl-carrier-protein] reductase (NADPH) (n-C6:0) (EC 1.3.1.10), encoded by HK00_RS21685.
- 6-methyl-trans-hept-2-enoyl-ACP + H+ + NADPH => 6-methyl-heptanoyl-ACP + NADP+ in the cytoplasm. 6mthept2eACP[c][e]:nad[c]P+ oxidoreductase (A-specific) (EC 1.3.1.10), encoded by HK00_RS21685.
- 6-methyl-heptanoyl-ACP + H+ + Malonyl-[acyl-carrier protein] => 8-methyl-3-oxo-nonanoyl-ACP + acyl carrier protein + CO2 in the cytoplasm. 6-methyl-heptanoyl-ACPmalonyl-[acyl-carrier-protein] C-acyltransferase (decarboxylating) (EC 2.3.1.41), encoded by (HK00_RS17305 or HK00_RS16535 or HK00_RS16545 or HK00_RS03935) and (HK00_RS20405 or HK00_RS16165).
- 8-methyl-3-oxo-nonanoyl-ACP + H+ + NADPH <=> 8-methyl-3-hydroxy-nonanoyl-ACP + NADP+ in the cytoplasm. 8-methyl-3-oxo-nonanoyl-ACPNADP+ oxidoreductase (EC 1.1.1.100), encoded by HK00_RS21260 or HK00_RS00800 or HK00_RS02005 or HK00_RS13515 or HK00_RS19120 or HK00_RS04680 or HK00_RS07780 or HK00_RS16525 or HK00_RS19990 or HK00_RS02335 or HK00_RS10045 or HK00_RS19580 or HK00_RS03595 or HK00_RS00005.
- 6-methyl-trans-hept-2-enoyl-ACP + H+ + NADH => 6-methyl-heptanoyl-ACP + NAD+ in the cytoplasm. 6-methyl-trans-hept-2-enoyl-ACPNAD+ oxidoreductase (A-specific) (EC 1.3.1.9), encoded by HK00_RS13520.
- H+ + NADH + trans-Oct-2-enoyl-[acyl-carrier protein] => NAD+ + Octanoyl-ACP (n-C8:0ACP) in the cytoplasm. enoyl-[acyl-carrier-protein] reductase (NADH) (n-C8:0) (EC 1.3.1.9), encoded by HK00_RS13520.
- H+ + Malonyl-[acyl-carrier protein] + Octanoyl-ACP (n-C8:0ACP) => 3-Oxodecanoyl-[acyl-carrier protein] + acyl carrier protein + CO2 in the cytoplasm. 3-oxoacyl-[acyl-carrier-protein] synthase (n-C10:0) (EC 2.3.1.41), encoded by (HK00_RS20405 or HK00_RS16165) and (HK00_RS17305 or HK00_RS16535 or HK00_RS16545 or HK00_RS03935).
- 3-Oxodecanoyl-[acyl-carrier protein] + H+ + NADPH <=> (R)-3-Hydroxydecanoyl-[acyl-carrier protein] + NADP+ in the cytoplasm. 3-oxoacyl-[acyl-carrier-protein] reductase (n-C10:0) (EC 1.1.1.100), encoded by HK00_RS03595 or HK00_RS19580 or HK00_RS10045 or HK00_RS00005 or HK00_RS16525 or HK00_RS07780 or HK00_RS02335 or HK00_RS19990 or HK00_RS13515 or HK00_RS19120 or HK00_RS04680 or HK00_RS00800 or HK00_RS21260 or HK00_RS02005.
- H+ + NADPH + trans-Oct-2-enoyl-[acyl-carrier protein] => NADP+ + Octanoyl-ACP (n-C8:0ACP) in the cytoplasm. enoyl-[acyl-carrier-protein] reductase (NADPH) (n-C8:0) (EC 1.3.1.10), encoded by HK00_RS21685.
- 8-methyl-trans-non-2-enoyl-ACP + H+ + NADPH => 8-methyl-nonanoyl-ACP + NADP+ in the cytoplasm. 8mtnon2eACP[c][e]:nad[c]P+ oxidoreductase (A-specific) (EC 1.3.1.10), encoded by HK00_RS21685.
- 8-methyl-nonanoyl-ACP + H+ + Malonyl-[acyl-carrier protein] => 10-methyl-3-oxo-undecanoyl-ACP + acyl carrier protein + CO2 in the cytoplasm. 8-methyl-nonanoyl-ACPmalonyl-[acyl-carrier-protein] C-acyltransferase (decarboxylating) (EC 2.3.1.41), encoded by (HK00_RS03935 or HK00_RS16545 or HK00_RS17305 or HK00_RS16535) and (HK00_RS16165 or HK00_RS20405).
- 10-methyl-3-oxo-undecanoyl-ACP + H+ + NADPH <=> 10-methyl-3-hydroxy-undecanoyl-ACP + NADP+ in the cytoplasm. 10-methyl-3-oxo-undecanoyl-ACPNADP+ oxidoreductase (EC 1.1.1.100), encoded by HK00_RS00800 or HK00_RS21260 or HK00_RS02005 or HK00_RS13515 or HK00_RS04680 or HK00_RS19120 or HK00_RS07780 or HK00_RS16525 or HK00_RS02335 or HK00_RS19990 or HK00_RS03595 or HK00_RS19580 or HK00_RS10045 or HK00_RS00005.
- 8-methyl-trans-non-2-enoyl-ACP + H+ + NADH => 8-methyl-nonanoyl-ACP + NAD+ in the cytoplasm. 8-methyl-trans-non-2-enoyl-ACPNAD+ oxidoreductase (A-specific) (EC 1.3.1.9), encoded by HK00_RS13520.
- 2-Methylprop-2-enoyl-CoA + H2O => (S)-3-Hydroxyisobutyryl-CoA in the cytoplasm. 3-hydroxyacyl-CoA dehydratase (3-hydroxyisobutyryl-CoA) (EC 4.2.1.17), encoded by HK00_RS20160 or HK00_RS21225 or HK00_RS13445 or HK00_RS06195 or HK00_RS04030 or HK00_RS11610 or HK00_RS14715 or HK00_RS01065 or HK00_RS10270 or HK00_RS21670 or HK00_RS10775 or HK00_RS04720 or HK00_RS21660 or HK00_RS21120 or HK00_RS18675 or HK00_RS07705 or HK00_RS04125 or HK00_RS10430 or HK00_RS07715.
- 2-methylcrotonoyl-CoA(4-) + H2O <=> (2S,3S)-3-hydroxy-2-methylbutanoyl-CoA(4-) in the cytoplasm. 2-Methylprop-2-enoyl-CoA (2-Methylbut-2-enoyl-CoA) (EC 4.2.1.17), encoded by HK00_RS13445 or HK00_RS06195 or HK00_RS21225 or HK00_RS01065 or HK00_RS10270 or HK00_RS21670 or HK00_RS10775 or HK00_RS04030 or HK00_RS11610 or HK00_RS14715 or HK00_RS21120 or HK00_RS18675 or HK00_RS04720 or HK00_RS21660 or HK00_RS04125 or HK00_RS10430 or HK00_RS07715 or HK00_RS07705 or HK00_RS21590.
- (2S,3S)-3-hydroxy-2-methylbutanoyl-CoA(4-) + NAD+ <=> 2-methylacetoacetyl-CoA(4-) + H+ + NADH in the cytoplasm. 3-hydroxyacyl-CoA dehydrogenase (2-Methylacetoacetyl-CoA) (EC 1.1.1.35), encoded by (HK00_RS21590 or HK00_RS06530 or HK00_RS22035 or HK00_RS22025) and HK00_RS21590.
- ATP + CoA + tetradecanoate (n-C14:0) => AMP + Diphosphate + Tetradecanoyl-CoA (n-C14:0CoA) in the cytoplasm. Fatty-Acid- Coenzyme A Ligase (Tetradecanoate) (EC 6.2.1.3), encoded by HK00_RS02325 or HK00_RS19400 or HK00_RS16795 or HK00_RS05140 or HK00_RS21345 or HK00_RS22515 or HK00_RS0123680 or HK00_RS22830 or HK00_RS19455 or HK00_RS10000 or HK00_RS08825 or HK00_RS17365 or HK00_RS04175 or HK00_RS09000 or HK00_RS06510 or HK00_RS14375 or HK00_RS05040 or HK00_RS03845 or HK00_RS06200 or HK00_RS12395 or HK00_RS04970 or HK00_RS17690 or HK00_RS17110 or HK00_RS03445 or HK00_RS09390 or HK00_RS14035 or HK00_RS14230 or HK00_RS18695 or HK00_RS04130 or HK00_RS06215 or HK00_RS20240 or HK00_RS15430 or HK00_RS12390 or HK00_RS20410 or HK00_RS24430 or HK00_RS04625 or HK00_RS19405.
- ATP + CoA + Hexadecanoate (n-C16:0) => AMP + Palmitoyl-CoA (n-C16:0CoA) + Diphosphate in the cytoplasm. C160 Fatty Acid Activation (EC 6.2.1.3), encoded by HK00_RS17365 or HK00_RS10000 or HK00_RS08825 or HK00_RS06510 or HK00_RS04175 or HK00_RS09000 or HK00_RS19455 or HK00_RS22515 or HK00_RS21345 or HK00_RS22830 or HK00_RS0123680 or HK00_RS02325 or HK00_RS05140 or HK00_RS19400 or HK00_RS16795 or HK00_RS24430 or HK00_RS20410 or HK00_RS04625 or HK00_RS19405 or HK00_RS15430 or HK00_RS20240 or HK00_RS04130 or HK00_RS06215 or HK00_RS12390 or HK00_RS14035 or HK00_RS09390 or HK00_RS18695 or HK00_RS14230 or HK00_RS05040 or HK00_RS14375 or HK00_RS03445 or HK00_RS06200 or HK00_RS03845 or HK00_RS12395 or HK00_RS04970 or HK00_RS17690 or HK00_RS17110.
- ATP + CoA + Hexadecenoate (n-C16:1) <=> AMP + Hexadecenoyl-CoA (n-C16:1CoA) + Diphosphate in the cytoplasm. Fatty-Acid- Coenzyme A Ligase (Hexadecenoate), encoded by HK00_RS21345 or HK00_RS22515 or HK00_RS0123680 or HK00_RS22830 or HK00_RS02325 or HK00_RS16795 or HK00_RS19400 or HK00_RS05140 or HK00_RS08825 or HK00_RS10000 or HK00_RS17365 or HK00_RS09000 or HK00_RS04175 or HK00_RS06510 or HK00_RS19455 or HK00_RS09390 or HK00_RS14035 or HK00_RS18695 or HK00_RS14230 or HK00_RS14375 or HK00_RS05040 or HK00_RS04970 or HK00_RS17690 or HK00_RS17110 or HK00_RS06200 or HK00_RS03845 or HK00_RS12395 or HK00_RS03445 or HK00_RS24430 or HK00_RS20410 or HK00_RS04625 or HK00_RS19405 or HK00_RS06215 or HK00_RS04130 or HK00_RS20240 or HK00_RS15430 or HK00_RS12390.
- ATP + CoA + octadecanoate (n-C18:0) => AMP + Diphosphate + Stearoyl-CoA (n-C18:0CoA) in the cytoplasm. C180 Fatty Acid Activation (EC 6.2.1.3), encoded by HK00_RS19405 or HK00_RS04625 or HK00_RS24430 or HK00_RS20410 or HK00_RS12390 or HK00_RS20240 or HK00_RS15430 or HK00_RS04130 or HK00_RS06215 or HK00_RS14230 or HK00_RS18695 or HK00_RS14035 or HK00_RS09390 or HK00_RS03445 or HK00_RS06200 or HK00_RS03845 or HK00_RS12395 or HK00_RS17690 or HK00_RS04970 or HK00_RS17110 or HK00_RS05040 or HK00_RS14375 or HK00_RS06510 or HK00_RS04175 or HK00_RS09000 or HK00_RS17365 or HK00_RS10000 or HK00_RS08825 or HK00_RS19455 or HK00_RS22830 or HK00_RS0123680 or HK00_RS22515 or HK00_RS21345 or HK00_RS05140 or HK00_RS19400 or HK00_RS16795 or HK00_RS02325.
- ATP + CoA + octadecenoate (n-C18:1) => AMP + Octadecenoyl-CoA (n-C18:1CoA) + Diphosphate in the cytoplasm. C181 Fatty Acid Activation (EC 6.2.1.3), encoded by HK00_RS12390 or HK00_RS15430 or HK00_RS20240 or HK00_RS06215 or HK00_RS04130 or HK00_RS19405 or HK00_RS04625 or HK00_RS24430 or HK00_RS20410 or HK00_RS03445 or HK00_RS17690 or HK00_RS04970 or HK00_RS17110 or HK00_RS06200 or HK00_RS03845 or HK00_RS12395 or HK00_RS05040 or HK00_RS14375 or HK00_RS14230 or HK00_RS18695 or HK00_RS14035 or HK00_RS09390 or HK00_RS19455 or HK00_RS06510 or HK00_RS09000 or HK00_RS04175 or HK00_RS17365 or HK00_RS08825 or HK00_RS10000 or HK00_RS05140 or HK00_RS16795 or HK00_RS19400 or HK00_RS02325 or HK00_RS22830 or HK00_RS0123680 or HK00_RS22515 or HK00_RS21345.
- ATP + CoA + Fatty acid (Anteiso-C15:0) <=> fa4coa,Anteiso-C15:0 CoA Anteisopentadecanoyl-CoA + AMP + Diphosphate in the cytoplasm. fatty-acid--CoA ligase (ANTEISO15) (EC 6.2.1.3), encoded by HK00_RS14230 or HK00_RS18695 or HK00_RS09390 or HK00_RS14035 or HK00_RS04970 or HK00_RS17690 or HK00_RS17110 or HK00_RS06200 or HK00_RS03845 or HK00_RS12395 or HK00_RS03445 or HK00_RS14375 or HK00_RS05040 or HK00_RS19405 or HK00_RS04625 or HK00_RS24430 or HK00_RS20410 or HK00_RS12390 or HK00_RS04130 or HK00_RS06215 or HK00_RS15430 or HK00_RS20240 or HK00_RS0123680 or HK00_RS22830 or HK00_RS21345 or HK00_RS22515 or HK00_RS16795 or HK00_RS19400 or HK00_RS05140 or HK00_RS02325 or HK00_RS09000 or HK00_RS04175 or HK00_RS06510 or HK00_RS08825 or HK00_RS10000 or HK00_RS17365 or HK00_RS19455.
- ATP + CoA + Fatty acid (Anteiso-C17:0) <=> fa12coa,Anteiso-C17:0 CoA Anteisoheptadecanoyl-CoA + AMP + Diphosphate in the cytoplasm. fatty-acid--CoA ligase (ANTEISO17) (EC 6.2.1.3), encoded by HK00_RS14230 or HK00_RS18695 or HK00_RS14035 or HK00_RS09390 or HK00_RS03445 or HK00_RS03845 or HK00_RS06200 or HK00_RS12395 or HK00_RS17110 or HK00_RS04970 or HK00_RS17690 or HK00_RS05040 or HK00_RS14375 or HK00_RS19405 or HK00_RS04625 or HK00_RS24430 or HK00_RS20410 or HK00_RS12390 or HK00_RS15430 or HK00_RS20240 or HK00_RS06215 or HK00_RS04130 or HK00_RS22830 or HK00_RS0123680 or HK00_RS22515 or HK00_RS21345 or HK00_RS05140 or HK00_RS19400 or HK00_RS16795 or HK00_RS02325 or HK00_RS06510 or HK00_RS04175 or HK00_RS09000 or HK00_RS17365 or HK00_RS10000 or HK00_RS08825 or HK00_RS19455.
- ATP + CoA + Fatty acid (Iso-C14:0) <=> AMP + fa1coa,Iso-C14:0 CoA Isotetradecanoyl-CoA + Diphosphate in the cytoplasm. fatty-acid--CoA ligase (ISO14) (EC 6.2.1.3), encoded by HK00_RS14230 or HK00_RS18695 or HK00_RS14035 or HK00_RS09390 or HK00_RS03445 or HK00_RS03845 or HK00_RS06200 or HK00_RS12395 or HK00_RS17110 or HK00_RS04970 or HK00_RS17690 or HK00_RS05040 or HK00_RS14375 or HK00_RS04625 or HK00_RS19405 or HK00_RS20410 or HK00_RS24430 or HK00_RS12390 or HK00_RS20240 or HK00_RS15430 or HK00_RS06215 or HK00_RS04130 or HK00_RS22830 or HK00_RS0123680 or HK00_RS22515 or HK00_RS21345 or HK00_RS05140 or HK00_RS19400 or HK00_RS16795 or HK00_RS02325 or HK00_RS06510 or HK00_RS04175 or HK00_RS09000 or HK00_RS17365 or HK00_RS10000 or HK00_RS08825 or HK00_RS19455.
- ATP + CoA + Fatty acid (Iso-C15:0) <=> AMP + fa3coa,Iso-C15:0 CoA Isopentadecanoyl-CoA + Diphosphate in the cytoplasm. fatty-acid--CoA ligase (ISO15) (EC 6.2.1.3), encoded by HK00_RS17365 or HK00_RS08825 or HK00_RS10000 or HK00_RS06510 or HK00_RS09000 or HK00_RS04175 or HK00_RS19455 or HK00_RS22515 or HK00_RS21345 or HK00_RS22830 or HK00_RS0123680 or HK00_RS02325 or HK00_RS05140 or HK00_RS16795 or HK00_RS19400 or HK00_RS24430 or HK00_RS20410 or HK00_RS04625 or HK00_RS19405 or HK00_RS20240 or HK00_RS15430 or HK00_RS06215 or HK00_RS04130 or HK00_RS12390 or HK00_RS14035 or HK00_RS09390 or HK00_RS14230 or HK00_RS18695 or HK00_RS05040 or HK00_RS14375 or HK00_RS03445 or HK00_RS17110 or HK00_RS04970 or HK00_RS17690 or HK00_RS06200 or HK00_RS03845 or HK00_RS12395.
- ATP + CoA + Fatty acid (iso-C16:0) <=> AMP + fa6coa,Iso-C16:0 CoA Isohexadecanoyl-CoA + Diphosphate in the cytoplasm. fatty-acid--CoA ligase (ISO16) (EC 6.2.1.3), encoded by HK00_RS06510 or HK00_RS04175 or HK00_RS09000 or HK00_RS17365 or HK00_RS10000 or HK00_RS08825 or HK00_RS19455 or HK00_RS22830 or HK00_RS0123680 or HK00_RS22515 or HK00_RS21345 or HK00_RS05140 or HK00_RS19400 or HK00_RS16795 or HK00_RS02325 or HK00_RS19405 or HK00_RS04625 or HK00_RS20410 or HK00_RS24430 or HK00_RS12390 or HK00_RS15430 or HK00_RS20240 or HK00_RS04130 or HK00_RS06215 or HK00_RS14230 or HK00_RS18695 or HK00_RS14035 or HK00_RS09390 or HK00_RS03445 or HK00_RS03845 or HK00_RS06200 or HK00_RS12395 or HK00_RS04970 or HK00_RS17690 or HK00_RS17110 or HK00_RS05040 or HK00_RS14375.
- ATP + CoA + Fatty acid (Iso-C17:0) <=> AMP + fa11coa, Iso-C17:0 CoA Isoheptadecanoyl-CoA + Diphosphate in the cytoplasm. fatty-acid--CoA ligase (ISO17) (EC 6.2.1.3), encoded by HK00_RS19455 or HK00_RS08825 or HK00_RS10000 or HK00_RS17365 or HK00_RS09000 or HK00_RS04175 or HK00_RS06510 or HK00_RS02325 or HK00_RS16795 or HK00_RS19400 or HK00_RS05140 or HK00_RS21345 or HK00_RS22515 or HK00_RS0123680 or HK00_RS22830 or HK00_RS04130 or HK00_RS06215 or HK00_RS20240 or HK00_RS15430 or HK00_RS12390 or HK00_RS20410 or HK00_RS24430 or HK00_RS19405 or HK00_RS04625 or HK00_RS14375 or HK00_RS05040 or HK00_RS04970 or HK00_RS17110 or HK00_RS17690 or HK00_RS03845 or HK00_RS06200 or HK00_RS12395 or HK00_RS03445 or HK00_RS09390 or HK00_RS14035 or HK00_RS14230 or HK00_RS18695.
- Acetoacetyl-CoA + H+ + NADH <=> (S)-3-hydroxybutanoyl-CoA(4-) + NAD+ in the cytoplasm. 3-hydroxyacyl-CoA dehydrogenase (acetoacetyl-CoA) (EC 1.1.1.35), encoded by (HK00_RS22035 or HK00_RS22025 or HK00_RS21590 or HK00_RS06530) and HK00_RS21590.
- (S)-3-hydroxybutanoyl-CoA(4-) <=> crotonoyl-CoA(4-) + H2O in the cytoplasm. 3-hydroxyacyl-CoA dehydratase (3-hydroxybutanoyl-CoA) (EC 4.2.1.17), encoded by HK00_RS06195 or HK00_RS13445 or HK00_RS21225 or HK00_RS10775 or HK00_RS21670 or HK00_RS10270 or HK00_RS01065 or HK00_RS14715 or HK00_RS11610 or HK00_RS04030 or HK00_RS18675 or HK00_RS21120 or HK00_RS21660 or HK00_RS04720 or HK00_RS07715 or HK00_RS10430 or HK00_RS04125 or HK00_RS07705.
- 3-Oxohexanoyl-CoA + H+ + NADH <=> (S)-3-Hydroxyhexanoyl-CoA + NAD+ in the cytoplasm. 3-hydroxyacyl-CoA dehydrogenase (3-oxohexanoyl-CoA) (EC 1.1.1.35), encoded by HK00_RS21590 and (HK00_RS06530 or HK00_RS21590 or HK00_RS22025 or HK00_RS22035).
- 3-Oxooctanoyl-CoA + H+ + NADH <=> (S)-3-Hydroxyoctanoyl-CoA + NAD+ in the cytoplasm. 3-hydroxyacyl-CoA dehydrogenase (3-oxooctanoyl-CoA) (EC 1.1.1.35), encoded by HK00_RS21590 and (HK00_RS06530 or HK00_RS21590 or HK00_RS22025 or HK00_RS22035).
- (S)-3-Hydroxyoctanoyl-CoA <=> H2O + trans-Oct-2-enoyl-CoA in the cytoplasm. 3-hydroxyacyl-CoA dehydratase (3-hydroxyoctanoyl-CoA) (EC 4.2.1.17), encoded by HK00_RS07705 or HK00_RS04125 or HK00_RS10430 or HK00_RS07715 or HK00_RS04720 or HK00_RS21660 or HK00_RS21120 or HK00_RS18675 or HK00_RS04030 or HK00_RS11610 or HK00_RS14715 or HK00_RS01065 or HK00_RS10270 or HK00_RS21670 or HK00_RS10775 or HK00_RS21225 or HK00_RS13445 or HK00_RS06195.
- H+ + NADH + trans-Oct-2-enoyl-CoA => NAD+ + Octanoyl-CoA (n-C8:0CoA) in the cytoplasm. acyl-CoA dehydrogenase (octanoyl-CoA), reversed (EC 1.3.8.7, 1.3.8.8), encoded by HK00_RS15060 or HK00_RS22840 or HK00_RS05160 or HK00_RS06220 or HK00_RS09410.
- 3-Oxodecanoyl-CoA + H+ + NADH <=> (S)-3-Hydroxydecanoyl-CoA + NAD+ in the cytoplasm. 3-hydroxyacyl-CoA dehydrogenase (3-oxodecanoyl-CoA) (EC 1.1.1.35), encoded by (HK00_RS22025 or HK00_RS22035 or HK00_RS06530 or HK00_RS21590) and HK00_RS21590.
- (S)-3-Hydroxydecanoyl-CoA <=> trans-Dec-2-enoyl-CoA + H2O in the cytoplasm. 3-hydroxyacyl-CoA dehydratase (3-hydroxydecanoyl-CoA) (EC 4.2.1.17), encoded by HK00_RS13445 or HK00_RS06195 or HK00_RS21225 or HK00_RS10270 or HK00_RS01065 or HK00_RS10775 or HK00_RS21670 or HK00_RS04030 or HK00_RS14715 or HK00_RS11610 or HK00_RS21120 or HK00_RS18675 or HK00_RS04720 or HK00_RS21660 or HK00_RS04125 or HK00_RS07715 or HK00_RS10430 or HK00_RS07705.
- trans-Dec-2-enoyl-CoA + H+ + NADH => Decanoyl-CoA (n-C10:0CoA) + NAD+ in the cytoplasm. acyl-CoA dehydrogenase (decanoyl-CoA), reversed (EC 1.3.8.7, 1.3.8.8), encoded by HK00_RS15060 or HK00_RS05160 or HK00_RS22840 or HK00_RS09410 or HK00_RS06220.
- 3-Oxododecanoyl-CoA + H+ + NADH <=> (S)-3-Hydroxydodecanoyl-CoA + NAD+ in the cytoplasm. 3-hydroxyacyl-CoA dehydrogenase (3-oxododecanoyl-CoA) (EC 1.1.1.35), encoded by (HK00_RS21590 or HK00_RS06530 or HK00_RS22035 or HK00_RS22025) and HK00_RS21590.
- (S)-3-Hydroxydodecanoyl-CoA <=> trans-Dodec-2-enoyl-CoA + H2O in the cytoplasm. 3-hydroxyacyl-CoA dehydratase (3-hydroxydodecanoyl-CoA) (EC 4.2.1.17), encoded by HK00_RS10775 or HK00_RS21670 or HK00_RS10270 or HK00_RS01065 or HK00_RS14715 or HK00_RS11610 or HK00_RS04030 or HK00_RS06195 or HK00_RS13445 or HK00_RS21225 or HK00_RS07715 or HK00_RS10430 or HK00_RS04125 or HK00_RS07705 or HK00_RS18675 or HK00_RS21120 or HK00_RS21660 or HK00_RS04720.
- trans-Dodec-2-enoyl-CoA + H+ + NADH => Dodecanoyl-CoA (n-C12:0CoA) + NAD+ in the cytoplasm. acyl-CoA dehydrogenase (dodecanoyl-CoA), reversed (EC 1.3.8.7, 1.3.8.8), encoded by HK00_RS22840 or HK00_RS05160 or HK00_RS15060 or HK00_RS06220 or HK00_RS09410.
- 3-Oxotetradecanoyl-CoA + H+ + NADH <=> (S)-3-Hydroxytetradecanoyl-CoA + NAD+ in the cytoplasm. 3-hydroxyacyl-CoA dehydrogenase (3-oxotetradecanoyl-CoA) (EC 1.1.1.35), encoded by HK00_RS21590 and (HK00_RS22035 or HK00_RS22025 or HK00_RS21590 or HK00_RS06530).
- (S)-3-Hydroxytetradecanoyl-CoA <=> H2O + trans-Tetradec-2-enoyl-CoA in the cytoplasm. 3-hydroxyacyl-CoA dehydratase (3-hydroxytetradecanoyl-CoA) (EC 4.2.1.17), encoded by HK00_RS04125 or HK00_RS07715 or HK00_RS10430 or HK00_RS07705 or HK00_RS21120 or HK00_RS18675 or HK00_RS04720 or HK00_RS21660 or HK00_RS10270 or HK00_RS01065 or HK00_RS10775 or HK00_RS21670 or HK00_RS04030 or HK00_RS14715 or HK00_RS11610 or HK00_RS13445 or HK00_RS06195 or HK00_RS21225.
- H+ + NADH + trans-Tetradec-2-enoyl-CoA => NAD+ + Tetradecanoyl-CoA (n-C14:0CoA) in the cytoplasm. acyl-CoA dehydrogenase (tetradecanoyl-CoA), reversed (EC 1.3.8.7, 1.3.8.8), encoded by HK00_RS06220 or HK00_RS09410 or HK00_RS15060 or HK00_RS22840 or HK00_RS05160.
- 3-oxopalmitoyl-CoA(4-) + H+ + NADH <=> (S)-3-Hydroxyhexadecanoyl-CoA + NAD+ in the cytoplasm. 3-hydroxyacyl-CoA dehydrogenase (3-oxohexadecanoyl-CoA) (EC 1.1.1.35), encoded by (HK00_RS22025 or HK00_RS22035 or HK00_RS06530 or HK00_RS21590) and HK00_RS21590.
- (S)-3-Hydroxyhexadecanoyl-CoA <=> H2O + trans-Hexadec-2-enoyl-CoA in the cytoplasm. 3-hydroxyacyl-CoA dehydratase (3-hydroxyhexadecanoyl-CoA) (EC 4.2.1.17), encoded by HK00_RS10270 or HK00_RS01065 or HK00_RS10775 or HK00_RS21670 or HK00_RS04030 or HK00_RS14715 or HK00_RS11610 or HK00_RS13445 or HK00_RS06195 or HK00_RS21225 or HK00_RS04125 or HK00_RS07715 or HK00_RS10430 or HK00_RS07705 or HK00_RS21120 or HK00_RS18675 or HK00_RS04720 or HK00_RS21660.
- H+ + trans-Hexadec-2-enoyl-CoA + NADH => NAD+ + Palmitoyl-CoA (n-C16:0CoA) in the cytoplasm. acyl-CoA dehydrogenase (hexadecanoyl-CoA), irreversible (EC 1.3.8.7, 1.3.8.8), encoded by HK00_RS15060 or HK00_RS22840 or HK00_RS05160 or HK00_RS06220 or HK00_RS09410.
- (3S)-3-Hydroxyadipyl-CoA + NAD+ => H+ + NADH + 3-Oxoadipyl-CoA in the cytoplasm. 3-hydroxyadipyl-CoA dehydrogenase (NADH) (EC 1.1.1.35), encoded by (HK00_RS22025 or HK00_RS22035 or HK00_RS06530 or HK00_RS21590) and HK00_RS21590.
- Acetyl-ACP + H+ + Malonyl-[acyl-carrier protein] => acyl carrier protein + Acetoacetyl-ACP + CO2 in the cytoplasm. beta-ketoacyl-ACP synthase (EC 2.3.1.41), encoded by (HK00_RS16165 or HK00_RS20405) and (HK00_RS16535 or HK00_RS17305 or HK00_RS16545 or HK00_RS03935).
- Acetoacetyl-ACP + H+ + NADPH <=> (3R)-3-Hydroxyacyl-[acyl-carrier protein] + NADP+ in the cytoplasm. 3-oxoacyl-[acyl-carrier-protein] reductase (n-C4:0) (EC 1.1.1.100), encoded by HK00_RS02005 or HK00_RS00800 or HK00_RS21260 or HK00_RS04680 or HK00_RS19120 or HK00_RS13515 or HK00_RS02335 or HK00_RS19990 or HK00_RS16525 or HK00_RS07780 or HK00_RS00005 or HK00_RS19580 or HK00_RS03595 or HK00_RS10045.